AGORA2 Clostridium clostridioforme 90A8: Aminosugar metabolism
Organism: Clostridium clostridioforme 90A8
21 reactions and 50 genes.

1. Hexosaminidase, EC 3.2.1.52
   N,N-diacetylchitobiose + H2O ⇌ 2 N-acetyl-D-glucosamine  (cytosol)
   Genes: HMPREF1090_RS01310 or HMPREF1090_RS01655

2. CDPglucose 4,6-hydro-lyase, EC 4.2.1.45
   CDPglucose → CDP-4-dehydro-6-deoxy-D-glucose + H2O  (cytosol)
   Genes: HMPREF1090_RS27955

3. UDPglucosamine 4-epimerase
   UDP-glucosamine ⇌ UDP-galactosamine  (cytosol)
   Genes: WP_002583389.1 or HMPREF1090_RS25390 or HMPREF1090_RS13930 or HMPREF1090_RS17915 or HMPREF1090_RS17770 or WP_049589393.1 or HMPREF1090_RS13920

4. Galactosamine-6-phosphate deaminase
   D-galactosamine-6-phosphate + H2O → Ammonium + D-Tagatose 6-phosphate  (cytosol)
   Genes: WP_002593503.1

5. UDPgalactopyranose mutase, EC 5.4.99.9
   UDP-D-galactose(2-) → UDP-D-galacto-1,4-furanose  (cytosol)
   Genes: WP_002585756.1 or WP_038292961.1 or WP_002587321.1 or HMPREF1090_RS27720 or HMPREF1090_RS08215 or HMPREF1090_RS28290

6. Phosphoacetylglucosamine Mutase, EC 5.4.2.3
   N-acetyl-D-glucosamine 6-phosphate(2-) ⇌ N-Acetyl-D-glucosamine 1-phosphate  (cytosol)
   Genes: HMPREF1090_RS04480 or WP_002586242.1

7. UDP-N-Acetylglucosamine Diphosphorylase, EC 2.7.7.23
   N-Acetyl-D-glucosamine 1-phosphate + H+ + UTP → Diphosphate + UDP-N-acetyl-alpha-D-glucosamine(2-)  (cytosol)
   Genes: 999408.3.2241_5_4.peg

8. UDP-N-acetylglucosamine 2-epimerase, EC 5.1.3.14
   UDP-N-acetyl-alpha-D-glucosamine(2-) ⇌ UDP-N-acetyl-D-mannosamine  (cytosol)
   Genes: HMPREF1090_RS17905 or WP_002584019.1

9. beta-1,4-N-acetylmannosaminyltransferase, EC 2.4.1.187
   UDP-N-acetyl-D-mannosamine + Undecaprenyl diphospho N-acetyl-glucosamine ⇌ N-Acetyl-beta-D-mannosaminyl-1,4-N-acetyl-D- glucosaminyldiphosphoundecaprenol + H+ + UDP  (cytosol)

10. UDP-N-acetyl-D-glucosamine 2-epimerase (Hydrolysis), EC 3.2.1.183, 5.1.3.14, 5.1.3.7
   H2O + UDP-N-acetyl-alpha-D-glucosamine(2-) ⇌ N-acetyl-D-mannosamine + H+ + UDP  (cytosol)
   Genes: HMPREF1090_RS17905 or WP_002584019.1

11. N-acetylneuraminate synthase, EC 2.5.1.56, 4.1.3.19
   N-acetyl-D-mannosamine + H2O + Phosphoenolpyruvate → N-acetylneuraminate + phosphate  (cytosol)
   Genes: (HMPREF1090_RS17930 or WP_002584024.1) or (WP_038260319.1 or WP_002585040.1)

12. N-Acetylneuraminate lyase, EC 4.1.3.3
   N-acetylneuraminate → N-acetyl-D-mannosamine + Pyruvate  (cytosol)
   Genes: (WP_002585914.1 or WP_002585740.1 or HMPREF1090_RS27640 or HMPREF1090_RS00235 or HMPREF1090_RS19170) or (HMPREF1090_RS19170 or HMPREF1090_RS00235 or WP_002585914.1 or WP_002585740.1 or HMPREF1090_RS27640)

13. N-Acetyl-D-Mannosamine Kinase, EC 2.7.1.60
   N-acetyl-D-mannosamine + ATP → N-acetyl-D-mannosamine 6-phosphate(2-) + ADP + H+  (cytosol)
   Genes: HMPREF1090_RS00250

14. N-Acetylneuraminate 9-Phosphate Pyruvate-Lyase (Pyruvate-Phosphorylating), EC 2.5.1.57
   N-acetyl-D-mannosamine 6-phosphate(2-) + H2O + Phosphoenolpyruvate → N-Acetylneuraminate 9-phosphate + phosphate  (cytosol)
   Genes: WP_002585040.1 or WP_038260319.1

15. N-acetylmannosamine 6-phosphate epimerase, EC 5.1.3.9
   N-acetyl-D-mannosamine 6-phosphate(2-) ⇌ N-acetyl-D-glucosamine 6-phosphate(2-)  (cytosol)
   Genes: HMPREF1090_RS00230 or HMPREF1090_RS27650 or WP_002585742.1 or WP_002585913.1

16. N-Acetylglucosamine-6-Phosphate Deacetylase, EC 3.5.1.25
   N-acetyl-D-glucosamine 6-phosphate(2-) + H2O → Acetate + D-Glucosamine 6-phosphate  (cytosol)
   Genes: HMPREF1090_RS13130 or WP_002585121.1

17. Glucosamine-6-Phosphate Deaminase, EC 3.5.99.6
   D-Glucosamine 6-phosphate + H2O → D-Fructose 6-phosphate + Ammonium  (cytosol)
   Genes: WP_002584502.1 or HMPREF1090_RS06375 or HMPREF1090_RS09705 or WP_002593842.1

18. Glutamine-Fructose-6-Phosphate Transaminase, EC 2.6.1.16
   D-Fructose 6-phosphate + L-glutamine → D-Glucosamine 6-phosphate + L-glutamate  (cytosol)
   Genes: 999408.3.1110.peg or 999408.3.2042.peg

19. CMP Sialic Acid Synthase, EC 2.7.7.43
   N-acetylneuraminate + CTP → CMP-N-acetyl-beta-neuraminate(2-) + Diphosphate  (cytosol)
   Genes: HMPREF1090_RS17925 or HMPREF1090_RS19135

20. UDP-N-Acetylglucosamine 4-Epimerase, EC 5.1.3.7
   UDP-N-acetyl-alpha-D-glucosamine(2-) ⇌ UDP-N-acetyl-D-galactosamine(2-)  (cytosol)
   Genes: HMPREF1090_RS17770 or WP_049589393.1 or HMPREF1090_RS17915 or HMPREF1090_RS13920 or WP_002583389.1 or HMPREF1090_RS25390 or HMPREF1090_RS13930

21. UDP-N-acetylglucosamine 1-carboxyvinyltransferase (EC 2.5.1.7)
   Phosphoenolpyruvate + UDP-N-acetyl-alpha-D-glucosamine(2-) ⇌ phosphate + UDP-N-acetyl-3-O-(1-carboxyvinyl)-D-glucosamine  (cytosol)
   Genes: HMPREF1090_RS14820 or HMPREF1090_RS17375 or WP_002585037.1 or WP_002583915.1

Genes: HMPREF1090_RS04480, WP_002586242.1, WP_002585040.1, WP_038260319.1, HMPREF1090_RS17930, WP_002584024.1, WP_002585914.1, WP_002585740.1, HMPREF1090_RS27640, HMPREF1090_RS00235, HMPREF1090_RS19170, HMPREF1090_RS13130, WP_002585121.1, HMPREF1090_RS01310, HMPREF1090_RS01655, HMPREF1090_RS00230, HMPREF1090_RS27650, WP_002585742.1, WP_002585913.1, HMPREF1090_RS00250, HMPREF1090_RS27955, HMPREF1090_RS17925, HMPREF1090_RS19135, WP_002583389.1, HMPREF1090_RS25390, HMPREF1090_RS13930, HMPREF1090_RS17915, HMPREF1090_RS17770, WP_049589393.1, HMPREF1090_RS13920, WP_002584502.1, HMPREF1090_RS06375, HMPREF1090_RS09705, WP_002593842.1, WP_002593503.1, 999408.3.1110.peg, 999408.3.2042.peg, HMPREF1090_RS17905, WP_002584019.1, HMPREF1090_RS14820, HMPREF1090_RS17375, WP_002585037.1, WP_002583915.1, 999408.3.2241_5_4.peg, WP_002585756.1, WP_038292961.1, WP_002587321.1, HMPREF1090_RS27720, HMPREF1090_RS08215, HMPREF1090_RS28290